One subsystem of bin61.mdl (vicru93/Community-scale-metabolic-modelling-in-AD), a genome-scale metabolic model of an organism or community that the file does not name: 50 reactions and 50 genes.
The model file names no subsystems; reactions are grouped by the subsystem or pathway that their identifiers have in BiGG, VMH, KEGG or MetaCyc, so a group may be only a fragment of its pathway.

1. XTP pyrophosphohydrolase, EC 3.6.1.-, 3.6.1.66, 3.6.1.19
   H2O + XTP → PPi + 2 H+ + XMP  (cytosol)
   Genes: bin61.fa_assembly.RAST.CDS.981
   Rhea 28611, 28613; KEGG R02720; MetaNetX MNXR138659, MNXR102051

2. Xanthosine-5'-phosphate:L-glutamine amido-ligase (AMP-forming), EC 6.3.5.2
   H2O + ATP + L-Glutamine + XMP → PPi + AMP + L-Glutamate + 3 H+ + GMP  (cytosol)
   Genes: (bin61.fa_assembly.RAST.CDS.852 and bin61.fa_assembly.RAST.CDS.478) or (bin61.fa_assembly.RAST.CDS.852 and bin61.fa_assembly.RAST.CDS.478)
   Rhea 11681, 11683; KEGG R01231; MetaNetX MNXR138486, MNXR100384

3. Guanosine 5'-monophosphate phosphohydrolase, EC 3.1.3.5
   H2O + GMP → Phosphate + Guanosine  (cytosol)
   Genes: (bin61.fa_assembly.RAST.CDS.982_mRNA and bin61.fa_assembly.RAST.CDS.982) or (bin61.fa_assembly.RAST.CDS.906 and bin61.fa_assembly.RAST.CDS.906_mRNA) or (bin61.fa_assembly.RAST.CDS.1163_mRNA and bin61.fa_assembly.RAST.CDS.1163)
   Rhea 27717, 27715; KEGG R01227; MetaNetX MNXR100381

4. guanosine:phosphate alpha-D-ribosyltransferase, EC 2.4.2.1, 2.4.2.15
   Phosphate + Guanosine ⇌ Guanine + Ribose 1-phosphate  (cytosol)
   Genes: bin61.fa_assembly.RAST.CDS.368 and bin61.fa_assembly.RAST.CDS.368_mRNA
   Rhea 13236; KEGG R02147; MetaNetX MNXR103345

5. GMP:diphosphate 5-phospho-alpha-D-ribosyltransferase, EC 2.4.2.22, 2.4.2.7, 2.4.2.8
   PRPP + Guanine → PPi + H+ + GMP  (cytosol)
   Genes: bin61.fa_assembly.RAST.CDS.594 and bin61.fa_assembly.RAST.CDS.594_mRNA
   Rhea 25427; KEGG R01229; MetaNetX MNXR100409

6. ATP:GMP phosphotransferase, EC 2.7.4.8
   ATP + H+ + GMP ⇌ ADP + GDP  (cytosol)
   Genes: bin61.fa_assembly.RAST.CDS.866_mRNA and bin61.fa_assembly.RAST.CDS.866
   Rhea 20783; KEGG R00332; MetaNetX MNXR100144

7. Deoxyguanosine:orthophosphate ribosyltransferase, EC 2.4.2.4, 2.4.2.1
   Phosphate + Deoxyguanosine ⇌ Guanine + deoxyribose-1-phosphate  (cytosol)
   Genes: bin61.fa_assembly.RAST.CDS.368 and bin61.fa_assembly.RAST.CDS.368_mRNA
   Rhea 27741; KEGG R01969; MetaNetX MNXR138729, MNXR103346

8. Deoxyadenosine:orthophosphate ribosyltransferase, EC 2.4.2.1
   Phosphate + Deoxyadenosine ⇌ Adenine + deoxyribose-1-phosphate  (cytosol)
   Genes: bin61.fa_assembly.RAST.CDS.368 and bin61.fa_assembly.RAST.CDS.368_mRNA
   Rhea 27745; KEGG R02557; MetaNetX MNXR103344, MNXR138728

9. AMP:diphosphate phospho-D-ribosyltransferase, EC 2.4.2.7, 2.4.2.8
   PRPP + Adenine → PPi + AMP + H+  (cytosol)
   Genes: bin61.fa_assembly.RAST.CDS.428 and bin61.fa_assembly.RAST.CDS.428_mRNA
   Rhea 16612; KEGG R00190; MetaNetX MNXR95482

10. Adenosine:phosphate alpha-D-ribosyltransferase, EC 2.4.2.1
   Phosphate + Adenosine ⇌ Adenine + Ribose 1-phosphate  (cytosol)
   Genes: bin61.fa_assembly.RAST.CDS.368 and bin61.fa_assembly.RAST.CDS.368_mRNA
   Rhea 27645; KEGG R01561; MetaNetX MNXR103343

11. inosine:phosphate alpha-D-ribosyltransferase, EC 2.4.2.1, 2.4.2.15
   Phosphate + Inosine ⇌ HYXN + Ribose 1-phosphate  (cytosol)
   Genes: bin61.fa_assembly.RAST.CDS.368 and bin61.fa_assembly.RAST.CDS.368_mRNA
   Rhea 27649; KEGG R01863; MetaNetX MNXR103347

12. IMP:diphosphate phospho-D-ribosyltransferase, EC 2.4.2.8
   PRPP + HYXN → PPi + H+ + IMP  (cytosol)
   Genes: bin61.fa_assembly.RAST.CDS.594 and bin61.fa_assembly.RAST.CDS.594_mRNA
   Rhea 17976, 17975; KEGG R01132; MetaNetX MNXR100752

13. IMP:L-aspartate ligase (GDP-forming), EC 6.3.4.4
   GTP + L-Aspartate + IMP → Phosphate + GDP + 2 H+ + Adenylosuccinate  (cytosol)
   Genes: bin61.fa_assembly.RAST.CDS.1150_mRNA and bin61.fa_assembly.RAST.CDS.1150
   Rhea 15754, 15756; KEGG R01135; MetaNetX MNXR140004, MNXR95495

14. N6-(1,2-dicarboxyethyl)AMP AMP-lyase (fumarate-forming), EC 4.3.2.2
   Adenylosuccinate ⇌ AMP + Fumarate  (cytosol)
   Genes: bin61.fa_assembly.RAST.CDS.1151 or bin61.fa_assembly.RAST.CDS.1151
   Rhea 16856; KEGG R01083; MetaNetX MNXR140008, MNXR95493

15. 1-(5'-Phosphoribosyl)-5-amino-4-(N-succinocarboxamide)-imidazole AMP-lyase, EC 4.3.2.2
   SAICAR ⇌ H+ + Fumarate + AICAR  (cytosol)
   Genes: bin61.fa_assembly.RAST.CDS.1151
   Rhea 23923; KEGG R04559; MetaNetX MNXR108966, MNXR95494

16. 1-(5'-Phosphoribosyl)-5-amino-4-imidazolecarboxamide:pyrophosphate phosphoribosyltransferase, EC 2.4.2.7
   PPi + H+ + AICAR ⇌ PRPP + 5-Amino-4-imidazolecarboxyamide  (cytosol)
   Genes: bin61.fa_assembly.RAST.CDS.428 and bin61.fa_assembly.RAST.CDS.428_mRNA
   Rhea 31138; KEGG R04378; MetaNetX MNXR95483

17. 5-phosphoribosylamine:diphosphate phospho-alpha-D-ribosyltransferase (glutamate-amidating), EC 2.4.2.14
   H2O + L-Glutamine + PRPP → PPi + L-Glutamate + H+ + 5-Phosphoribosylamine  (cytosol)
   Genes: bin61.fa_assembly.RAST.CDS.963_mRNA and bin61.fa_assembly.RAST.CDS.477 and bin61.fa_assembly.RAST.CDS.477_mRNA and bin61.fa_assembly.RAST.CDS.963
   Rhea 14908; KEGG R01072; MetaNetX MNXR100287

18. 5-Phospho-D-ribosylamine:glycine ligase (ADP-forming), EC 6.3.4.13
   ATP + Glycine + 5-Phosphoribosylamine → ADP + Phosphate + H+ + GAR  (cytosol)
   Genes: bin61.fa_assembly.RAST.CDS.532_mRNA and bin61.fa_assembly.RAST.CDS.532
   Rhea 17456; KEGG R04144; MetaNetX MNXR103139

19. 10-Formyltetrahydrofolate:5'-phosphoribosylglycinamide formyltransferase, EC 2.1.2.2
   10-Formyltetrahydrofolate + GAR ⇌ H+ + Tetrahydrofolate + N-Formyl-GAR  (cytosol)
   Genes: bin61.fa_assembly.RAST.CDS.961 and bin61.fa_assembly.RAST.CDS.961_mRNA
   Rhea 15056; KEGG R04325; MetaNetX MNXR139268

20. 10-Formyltetrahydrofolate:5'-phosphoribosyl-5-amino-4-imidazolecarboxamide formyltransferase, EC 2.1.2.3
   10-Formyltetrahydrofolate + AICAR ⇌ Tetrahydrofolate + FAICAR  (cytosol)
   Genes: bin61.fa_assembly.RAST.CDS.959 and bin61.fa_assembly.RAST.CDS.960
   Rhea 22195; KEGG R04560; MetaNetX MNXR139287

21. IMP 1,2-hydrolase (decyclizing), EC 3.5.4.10, 2.1.2.3
   H2O + IMP ⇌ FAICAR  (cytosol)
   Genes: bin61.fa_assembly.RAST.CDS.959 and bin61.fa_assembly.RAST.CDS.960
   Rhea 18448; KEGG R01127; MetaNetX MNXR100783

22. 5'-Phosphoribosylformylglycinamide:L-glutamine amido-ligase (ADP-forming), EC 6.3.5.3
   H2O + ATP + L-Glutamine + N-Formyl-GAR → ADP + Phosphate + L-Glutamate + H+ + 5'-Phosphoribosylformylglycinamidine  (cytosol)
   Genes: bin61.fa_assembly.RAST.CDS.511
   Rhea 17132; KEGG R04463; MetaNetX MNXR108904, MNXR139278

23. 2-(Formamido)-N1-(5-phosphoribosyl)acetamidine cyclo-ligase (ADP-forming), EC 6.3.3.1
   ATP + 5'-Phosphoribosylformylglycinamidine → ADP + Phosphate + H+ + AIR  (cytosol)
   Genes: bin61.fa_assembly.RAST.CDS.962 and bin61.fa_assembly.RAST.CDS.962_mRNA
   Rhea 23033, 23035; KEGG R04208; MetaNetX MNXR108734, MNXR139261

24. XMP:pyrophosphate phosphoribosyltransferase, EC 2.4.2.22, 2.4.2.8
   PRPP + XAN → PPi + H+ + XMP  (cytosol)
   Genes: bin61.fa_assembly.RAST.CDS.152 and bin61.fa_assembly.RAST.CDS.152_mRNA
   Rhea 10802, 10803; KEGG R02142; MetaNetX MNXR105243, MNXR138922

25. Xanthosine 5'-phosphate phosphohydrolase, EC 3.1.3.5
   H2O + XMP → Phosphate + Xanthosine  (cytosol)
   Genes: (bin61.fa_assembly.RAST.CDS.982_mRNA and bin61.fa_assembly.RAST.CDS.982) or (bin61.fa_assembly.RAST.CDS.906 and bin61.fa_assembly.RAST.CDS.906_mRNA) or (bin61.fa_assembly.RAST.CDS.1163_mRNA and bin61.fa_assembly.RAST.CDS.1163)
   Rhea 28533, 28531; KEGG R02719; MetaNetX MNXR102029, MNXR138658

26. Xanthosine:orthophosphate ribosyltransferase, EC 2.4.2.-, 2.4.2.1
   Phosphate + Xanthosine ⇌ XAN + Ribose 1-phosphate  (cytosol)
   Genes: bin61.fa_assembly.RAST.CDS.368 and bin61.fa_assembly.RAST.CDS.368_mRNA
   Rhea 27639, 27641; KEGG R02297; MetaNetX MNXR103349

27. IMP:NAD+ oxidoreductase, EC 1.1.1.205
   H2O + NAD + IMP ⇌ NADH + H+ + XMP  (cytosol)
   Genes: bin61.fa_assembly.RAST.CDS.978
   Rhea 11711; KEGG R01130; MetaNetX MNXR138530, MNXR100830

28. Inosine 5'-monophosphate phosphohydrolase, EC 3.1.3.99, 3.1.3.5
   H2O + IMP → Phosphate + Inosine  (cytosol)
   Genes: (bin61.fa_assembly.RAST.CDS.982_mRNA and bin61.fa_assembly.RAST.CDS.982) or (bin61.fa_assembly.RAST.CDS.906 and bin61.fa_assembly.RAST.CDS.906_mRNA) or (bin61.fa_assembly.RAST.CDS.1163_mRNA and bin61.fa_assembly.RAST.CDS.1163)
   Rhea 27721, 27719; KEGG R01126; MetaNetX MNXR102030

29. Deoxyinosine:orthophosphate ribosyltransferase, EC 2.4.2.4, 2.4.2.1
   Phosphate + Deoxyinosine ⇌ HYXN + deoxyribose-1-phosphate  (cytosol)
   Genes: bin61.fa_assembly.RAST.CDS.368 and bin61.fa_assembly.RAST.CDS.368_mRNA
   Rhea 27753; KEGG R02748; MetaNetX MNXR103348, MNXR138730

30. guanosine-3',5'-bis(diphosphate) 3'-diphosphohydrolase, EC 3.1.7.2
   H2O + Guanosine 3',5'-bis(diphosphate) → PPi + GDP  (cytosol)
   Genes: bin61.fa_assembly.RAST.CDS.1490
   Rhea 14254, 14256; KEGG R00336; MetaNetX MNXR103109

31. Inosine 5'-triphosphate pyrophosphohydrolase, EC 3.6.1.-, 3.6.1.8, 3.6.1.19
   H2O + ITP → PPi + 2 H+ + IMP  (cytosol)
   Genes: bin61.fa_assembly.RAST.CDS.981
   Rhea 29402, 29400; KEGG R00720; MetaNetX MNXR102056

32. ATP:AMP phosphotransferase, EC 2.7.4.3
   ATP + AMP + H+ ⇌ 2 ADP  (cytosol)
   Genes: bin61.fa_assembly.RAST.CDS.639 and bin61.fa_assembly.RAST.CDS.639_mRNA
   Rhea 12976; KEGG R00127; MetaNetX MNXR95450

33. 2'-Deoxyguanosine 5'-triphosphate:oxydized-thioredoxin 2'-oxidoreductase, EC 1.17.4.2
   GTP + trdrd → H2O + dGTP + trdox  (cytosol)
   Genes: bin61.fa_assembly.RAST.CDS.968_mRNA and bin61.fa_assembly.RAST.CDS.968
   KEGG R02020; MetaNetX MNXR104073

34. 2'-Deoxyguanosine 5'-triphosphate diphosphohydrolase, EC 3.6.1.-, 3.6.1.19
   H2O + dGTP → PPi + 2 H+ + dGMP  (cytosol)
   Genes: bin61.fa_assembly.RAST.CDS.254_mRNA and bin61.fa_assembly.RAST.CDS.254
   Rhea 28365; KEGG R01855; MetaNetX MNXR102049

35. 2'-Deoxyguanosine 5'-monophosphate phosphohydrolase, EC 3.1.3.5
   H2O + dGMP → Phosphate + Deoxyguanosine  (cytosol)
   Genes: (bin61.fa_assembly.RAST.CDS.982_mRNA and bin61.fa_assembly.RAST.CDS.982) or (bin61.fa_assembly.RAST.CDS.906 and bin61.fa_assembly.RAST.CDS.906_mRNA) or (bin61.fa_assembly.RAST.CDS.1163_mRNA and bin61.fa_assembly.RAST.CDS.1163)
   Rhea 29382; KEGG R01968; MetaNetX MNXR102038

36. ATP:(d)GMP phosphotransferase, EC 2.7.4.12, 2.7.4.8
   ATP + H+ + dGMP ⇌ ADP + dGDP  (cytosol)
   Genes: bin61.fa_assembly.RAST.CDS.866_mRNA and bin61.fa_assembly.RAST.CDS.866
   Rhea 12700, 12698; KEGG R02090; MetaNetX MNXR97320

37. Adenosine 5'-monophosphate phosphohydrolase, EC 3.1.3.5
   H2O + AMP → Phosphate + Adenosine  (cytosol)
   Genes: (bin61.fa_assembly.RAST.CDS.982_mRNA and bin61.fa_assembly.RAST.CDS.982) or (bin61.fa_assembly.RAST.CDS.906 and bin61.fa_assembly.RAST.CDS.906_mRNA)
   Rhea 29378, 29376; KEGG R00183; MetaNetX MNXR102037

38. 5-carboxyamino-1-(5-phospho-D-ribosyl)imidazole carboxymutase, EC 5.4.99.18
   5-phosphoribosyl-5-carboxyaminoimidazole ⇌ 5'-Phosphoribosyl-4-carboxy-5-aminoimidazole  (cytosol)
   Genes: bin61.fa_assembly.RAST.CDS.964 and bin61.fa_assembly.RAST.CDS.964_mRNA
   Rhea 13196, 13194; KEGG R07405; MetaNetX MNXR95645

39. 1-(5-Phosphoribosyl)-5-amino-4-carboxyimidazole:L-aspartate ligase (ADP-forming), EC 6.3.2.6
   ATP + L-Aspartate + 5'-Phosphoribosyl-4-carboxy-5-aminoimidazole → ADP + Phosphate + H+ + SAICAR  (cytosol)
   Genes: bin61.fa_assembly.RAST.CDS.476_mRNA and bin61.fa_assembly.RAST.CDS.476 and bin61.fa_assembly.RAST.CDS.1004_mRNA and bin61.fa_assembly.RAST.CDS.1004
   Rhea 22631, 22629; KEGG R04591; MetaNetX MNXR103158, MNXR108987

40. ATP:GTP 3'-diphosphotransferase, EC 2.7.6.5
   ATP + GTP → AMP + 2 H+ + Guanosine 5'-triphosphate,3'-diphosphate  (cytosol)
   Genes: bin61.fa_assembly.RAST.CDS.1490
   Rhea 22089, 22091; KEGG R00429; MetaNetX MNXR100457

41. ATP:dAMP phosphotransferase, EC 2.7.4.11, 2.7.4.3
   ATP + H+ + dAMP ⇌ ADP + dADP  (cytosol)
   Genes: bin61.fa_assembly.RAST.CDS.639 and bin61.fa_assembly.RAST.CDS.639_mRNA
   Rhea 23103; KEGG R01547; MetaNetX MNXR96117

42. 2'-Deoxyadenosine 5'-monophosphate phosphohydrolase, EC 3.1.3.5
   H2O + dAMP → Phosphate + Deoxyadenosine  (cytosol)
   Genes: (bin61.fa_assembly.RAST.CDS.982_mRNA and bin61.fa_assembly.RAST.CDS.982) or (bin61.fa_assembly.RAST.CDS.906 and bin61.fa_assembly.RAST.CDS.906_mRNA) or (bin61.fa_assembly.RAST.CDS.1163_mRNA and bin61.fa_assembly.RAST.CDS.1163)
   Rhea 29374; KEGG R02088; MetaNetX MNXR102036

43. GTP diphosphohydrolase (diphosphate-forming), EC 3.6.1.8, 3.6.1.19
   H2O + GTP → PPi + 2 H+ + GMP  (cytosol)
   Genes: bin61.fa_assembly.RAST.CDS.254_mRNA and bin61.fa_assembly.RAST.CDS.254
   Rhea 29394; KEGG R00426; MetaNetX MNXR102052

44. 2'-Deoxyguanosine 5'-diphosphate:oxidized-thioredoxin 2'-oxidoreductase, EC 1.17.4.1
   GDP + trdrd → H2O + dGDP + trdox  (cytosol)
   Genes: bin61.fa_assembly.RAST.CDS.555
   Rhea 28032, 28033; KEGG R02019; MetaNetX MNXR104062

45. ATP diphosphohydrolase (diphosphate-forming), EC 3.6.1.8
   H2O + ATP → PPi + AMP + 2 H+  (cytosol)
   Genes: bin61.fa_assembly.RAST.CDS.254_mRNA and bin61.fa_assembly.RAST.CDS.254
   Rhea 14248, 14246; KEGG R00087; MetaNetX MNXR102054

46. 2'-Deoxyinosine-5'-triphosphate pyrophosphohydrolase, EC 3.6.1.-, 3.6.1.19
   H2O + dITP → PPi + 2 H+ + dIMP  (cytosol)
   Genes: bin61.fa_assembly.RAST.CDS.981
   Rhea 28343, 28345; KEGG R03531; MetaNetX MNXR102050

47. 2'-Deoxyadenosine 5'-triphosphate:oxydized-thioredoxin 2'-oxidoreductase, EC 1.17.4.2
   ATP + trdrd → H2O + dATP + trdox  (cytosol)
   Genes: bin61.fa_assembly.RAST.CDS.968_mRNA and bin61.fa_assembly.RAST.CDS.968
   KEGG R02014; MetaNetX MNXR104070

48. rxn04457
   5-Hydroxy-2-oxo-4-ureido-2,5-dihydro-1H-imidazole-5-carboxylate → CO2 + (R)-Allantoin  (cytosol)
   KEGG R06605; MetaNetX MNXR110387

49. ATP hydrolysis, EC 3.6.3.55, 3.6.3.53, 3.6.3.10, 3.6.3.50, 3.6.4.9, 3.6.3.3, 3.6.4.4, 3.6.3.11, 3.6.3.40, 3.6.3.33, 3.6.3.28, 3.6.3.51, 3.6.3.26, 3.6.3.54, 3.6.3.17, 3.6.3.27, 3.6.3.52, 3.6.3.22, 3.6.4.12, 3.6.4.13, 3.6.1.5, 3.6.3.34, 3.6.3.49, 3.6.4.10, 3.6.3.6, 3.6.1.15, 3.6.3.25, 3.6.3.29, 3.6.3.36, 3.6.3.38, 3.6.4.6, 3.6.3.32, 3.6.4.5, 3.6.3.46, 3.6.3.18, 3.6.3.14, 3.6.3.37, 3.6.4.8, 3.6.3.4, 3.6.3.2, 3.6.3.42, 3.6.3.43, 3.6.3.20, 3.6.3.30, 3.6.3.23, 3.6.4.11, 3.6.3.24, 3.6.3.44, 3.6.4.2, 3.6.3.35, 3.6.3.8, 3.6.4.7, 3.6.4.1, 3.6.3.47, 3.6.3.31, 3.6.4.3, 3.6.3.15, 3.6.3.16, 3.6.3.39, 3.6.3.7, 3.6.3.9, 3.6.3.21, 3.6.3.1, 3.6.3.19, 3.6.1.3, 3.6.3.48, 3.6.3.12, 3.6.3.5, 3.6.1.8, 3.6.3.41
   ATP + H2O → ADP + Phosphate + H+  (cytosol)
   Rhea 20855, 14676; KEGG R10531, R00086; MetaNetX MNXR115582, MNXR101362

50. ATP:GDP phosphotransferase, EC 2.7.4.6
   ATP + GDP → ADP + GTP  (cytosol)
   Rhea 27689, 27687; KEGG R00330; MetaNetX MNXR96119

Genes: bin61.fa_assembly.RAST.CDS.594, bin61.fa_assembly.RAST.CDS.594_mRNA, bin61.fa_assembly.RAST.CDS.368, bin61.fa_assembly.RAST.CDS.368_mRNA, bin61.fa_assembly.RAST.CDS.1151, bin61.fa_assembly.RAST.CDS.428, bin61.fa_assembly.RAST.CDS.428_mRNA, bin61.fa_assembly.RAST.CDS.981, bin61.fa_assembly.RAST.CDS.1490, bin61.fa_assembly.RAST.CDS.639, bin61.fa_assembly.RAST.CDS.639_mRNA, bin61.fa_assembly.RAST.CDS.982_mRNA, bin61.fa_assembly.RAST.CDS.982, bin61.fa_assembly.RAST.CDS.906, bin61.fa_assembly.RAST.CDS.906_mRNA, bin61.fa_assembly.RAST.CDS.1163_mRNA, bin61.fa_assembly.RAST.CDS.1163, bin61.fa_assembly.RAST.CDS.852, bin61.fa_assembly.RAST.CDS.478, bin61.fa_assembly.RAST.CDS.968_mRNA, bin61.fa_assembly.RAST.CDS.968, bin61.fa_assembly.RAST.CDS.963_mRNA, bin61.fa_assembly.RAST.CDS.477, bin61.fa_assembly.RAST.CDS.477_mRNA, bin61.fa_assembly.RAST.CDS.963, bin61.fa_assembly.RAST.CDS.1150_mRNA, bin61.fa_assembly.RAST.CDS.1150, bin61.fa_assembly.RAST.CDS.866_mRNA, bin61.fa_assembly.RAST.CDS.866, bin61.fa_assembly.RAST.CDS.476_mRNA, bin61.fa_assembly.RAST.CDS.476, bin61.fa_assembly.RAST.CDS.1004_mRNA, bin61.fa_assembly.RAST.CDS.1004, bin61.fa_assembly.RAST.CDS.152, bin61.fa_assembly.RAST.CDS.152_mRNA, bin61.fa_assembly.RAST.CDS.959, bin61.fa_assembly.RAST.CDS.960, bin61.fa_assembly.RAST.CDS.964, bin61.fa_assembly.RAST.CDS.964_mRNA, bin61.fa_assembly.RAST.CDS.532_mRNA, bin61.fa_assembly.RAST.CDS.532, bin61.fa_assembly.RAST.CDS.962, bin61.fa_assembly.RAST.CDS.962_mRNA, bin61.fa_assembly.RAST.CDS.978, bin61.fa_assembly.RAST.CDS.254_mRNA, bin61.fa_assembly.RAST.CDS.254, bin61.fa_assembly.RAST.CDS.511, bin61.fa_assembly.RAST.CDS.555, bin61.fa_assembly.RAST.CDS.961, bin61.fa_assembly.RAST.CDS.961_mRNA

Subsystem: Purine metabolism